Reactions with no subsystem in Dermacoccus nishinomiyaensis
Subsystem of Dermacoccus_nishinomiyaensis (opencobra/cobratoolbox), a genome-scale metabolic model of Dermacoccus nishinomiyaensis. It holds 1 reaction.

- 35.5403 H2O + 0.0030965 NADP+ + 0.21909 L-glutamate(1-) + 40.1102 ATP + 0.0030965 2-Demethylmenaquinone 8 + 0.0030965 NAD+ + 0.0030965 acyl carrier protein + 0.0030965 CoA + 0.0030965 FAD + 0.0030965 Thiamine diphosphate + 0.50987 Glycine + 0.13541 GTP + 0.0030965 S-Adenosyl-L-methionine + 0.21909 L-glutamine + 0.0030965 Adenosylcobalamin + 0.20083 L-aspartate(1-) + 0.0030965 Putrescine + 0.0030965 10-Formyltetrahydrofolate + 0.0030965 5,6,7,8-Tetrahydrofolate + 0.42793 L-alanine + 0.079264 L-histidine + 0.37539 L-leucine + 0.21107 L-threonine + 0.076146 L-cysteine + 0.2467 L-argininium(1+) + 0.20083 L-asparagine + 0.1278 L-methionine + 0.0030965 calcium(2+) + 0.0030965 potassium + 0.010648 Phosphatidylglycerol (dioctadecanoyl, n-C18:0) + 0.010648 cardiolipin (tetraoctadecanoyl, n-C18:0) + 0.010648 Phosphatidylglycerol (14-methyl-hexadecanoyl, anteiso-C17) + 0.010648 cardiolipin (14-methyl-hexadecanoyl, anteiso-C17) + 0.010648 Phosphatidylglycerol (15-methyl-hexadecanoyl, iso-C17) + 0.010648 cardiolipin (15-methyl-hexadecanoyl, iso-C17) + 0.084104 CTP + 0.0030965 Co2+ + 0.090832 UTP + 0.17946 L-serine + 0.0030965 Ubiquinone-8 + 0.0030965 Menaquinone 8 + 0.0030965 Cu2+ + 0.28544 L-lysinium(1+) + 0.022119 dCTP + 0.0030965 Fe2+ + 0.0030965 Protoheme + 0.0030965 Fe3+ + 0.0030965 Riboflavin + 0.0099165 dTTP + 0.0099165 dATP + 0.0030965 Reduced glutathione + 0.15452 L-phenylalanine + 0.18435 L-proline + 0.12068 L-tyrosine + 0.025011 core oligosaccharide lipid A + 0.2418 L-isoleucine + 0.047202 L-tryptophan + 0.0030965 5-Methyltetrahydrofolate + 0.0030965 magnesium + 0.0030965 Mn2+ + 0.022119 dGTP + 0.0030965 Pyridoxal 5'-phosphate + 0.025011 Undecaprenyl diphosphate + 0.025011 Peptidoglycan polymer (n subunits) + 0.010648 phosphatidylethanolamine (dioctadecanoyl, n-C18:0) + 0.010648 Phosphatidylethanolamine (14-methyl-hexadecanoyl, anteiso-C17) + 0.010648 Phosphatidylethanolamine (15-methyl-hexadecanoyl, iso-C17) + 0.0030965 sulfate + 0.0030965 Siroheme + 0.0030965 Spermidine + 0.35223 L-valine + 0.0030965 Zinc + DNA replication + Protein biosynthesis + 0.0030965 Chloride + RNA transcription -> 40 H+ + 40 ADP + 39.9969 phosphate + 0.48459 Diphosphate + 0.0030965 apoprotein + 0.0030965 Cobinamide + Produced biomass + 0.0030965 5,6-Dimethylbenzimidazole + 0.025011 Peptidoglycan polymer (n-1 subunits) in the cytosol. biomass503, no gene assigned.